Ubiquinone and other terpenoid-quinone biosynthesis in Shewanella sp. (strain MR-7)
Subsystem of Path2Models BMID000000141983, a genome-scale metabolic model of Shewanella sp. (strain MR-7). It holds 31 reactions and 32 genes.
The model assigns no subsystems; reactions are grouped by the KEGG pathway of their KEGG reaction, so a group may be only a fragment of its pathway. Arrows are two-way because the pipeline did not curate directions.

reaction | equation | compartment | EC | gene rule | PMID
MNXR32993_i: 4-(2-carboxyphenyl)-4-oxobutanoyl-CoA dehydratase (cyclizing) | H2O + 1,4-dihydroxy-2-naphthoyl-CoA(4-) ⇌ H(+) + 4-(2'-carboxyphenyl)-4-oxobutyryl-CoA | intracellular | 4.1.3.36 | Shewmr7_4010 or MetaCyc_GHW6_4153_MONOMER | -
MNXR33936_i: O-Succinylbenzoate:CoA ligase (AMP-forming) | diphosphate(3-) + AMP + 4-(2'-carboxyphenyl)-4-oxobutyryl-CoA ⇌ CoA + 2-succinatobenzoate + ATP | intracellular | 6.2.1.26 | Shewmr7_3843 or MetaCyc_GHW6_3983_MONOMER | -
MNXR4945_i: (1R,6R)-6-hydroxy-2-succinylcyclohexa-2,4-diene-1-carboxylate hydrolyase (2-succinylbenzoate-forming) | 2-succinatobenzoate + H2O ⇌ (1R,6R)-2-(3-carboxylatopropanoyl)-6-hydroxycyclohexa-2,4-diene-1-carboxylate | intracellular | 4.2.1.113 | Shewmr7_3842 or MetaCyc_GHW6_3982_MONOMER | -
MNXR57288_i: 2-succinyl-6-hydroxy-2,4-cyclohexadiene-1-carboxylate synthase | (1R,6R)-2-(3-carboxylatopropanoyl)-6-hydroxycyclohexa-2,4-diene-1-carboxylate + pyruvate ⇌ 2-succinyl-5-enolpyruvyl-6-hydroxy-3-cyclohexene-1-carboxylate | intracellular | 4.2.99.20 | Shewmr7_3841 or MetaCyc_GHW6_3980_MONOMER | -
MNXR57284_i: 2-succinyl-5-enolpyruvyl-6-hydroxy-3-cyclohexene-1-carboxylate synthase | H(+) + 2-oxoglutarate + isochorismate(2-) ⇌ CO(2) + 2-succinyl-5-enolpyruvyl-6-hydroxy-3-cyclohexene-1-carboxylate | intracellular | 2.2.1.9 | Shewmr7_3840 or MetaCyc_GHW6_3980_MONOMER | -
MNXR59754_i: 4-hydroxy-3-polyprenylbenzoate carboxy-lyase | H(+) + 4-Hydroxy-3-polyprenylbenzoate ⇌ CO(2) + 2-Polyprenylphenol | intracellular | 4.1.1.- | Shewmr7_0821 or Shewmr7_3525 | -
MNXR18370_i: 2-polyprenylphenol,NADPH:oxygen oxidoreductase (6-hydroxylating) | H2O + NADP(+) + 2-Polyprenyl-6-hydroxyphenol ⇌ H(+) + dioxygen + 2-Polyprenylphenol + NADPH | intracellular | - | Shewmr7_0403 | -
MNXR15867_i: R04987 | 3-(all-trans-octaprenyl)benzene-1,2-diol + H2O + NADP(+) ⇌ H(+) + 2-octaprenylphenol + dioxygen + NADPH | intracellular | 1.14.13.- | Shewmr7_0403 or MetaCyc_GHW6_431_MONOMER | -
MNXR3978_i: 3-octaprenyl-4-hydroxybenzoate carboxy-lyase | H(+) + 4-hydroxy-3-octaprenylbenzoate ⇌ CO(2) + 2-octaprenylphenol | intracellular | 4.1.1.- | Shewmr7_0821 or Shewmr7_3525 or MetaCyc_GHW6_3657_MONOMER | -
MNXR120_i: 4-Hydroxyphenylpyruvate:oxygen oxidoreductase (hydroxylating,decarboxylating) | CO(2) + homogentisate ⇌ 3-(4-hydroxyphenyl)pyruvate + dioxygen | intracellular | 1.13.11.27 | Shewmr7_2364 or MetaCyc_GHW6_2468_MONOMER | -
MNXR32524_i: L-tyrosine:2-oxoglutarate aminotransferase | 2-oxoglutarate + L-tyrosine zwitterion ⇌ 3-(4-hydroxyphenyl)pyruvate + L-glutamate | intracellular | 2.6.1.1, 2.6.1.5, 2.6.1.57, 2.6.1.9 | Shewmr7_2057 or Shewmr7_2179 or Shewmr7_1955 | -
MNXR18374_i: R08773 | H2O + 2-Polyprenyl-6-methoxy-1,4-benzoquinone ⇌ dioxygen + 2-Polyprenyl-6-methoxyphenol | intracellular | 1.14.13.- | Shewmr7_0620 | -
MNXR18371_i: S-adenosyl-L-methionine:3-polyprenylcatechol 1-O-methyltransferase | H(+) + S-adenosyl-L-homocysteine + 2-Polyprenyl-6-methoxyphenol ⇌ S-adenosyl-L-methionine + 2-Polyprenyl-6-hydroxyphenol | intracellular | 2.1.1.222 | Shewmr7_2060 | -
MNXR3953_i: S-adenosyl-L-methionine:3-(all-trans-octaprenyl)benzene-1,2-diol 2-O-methyltransferase | H(+) + 2-methoxy-6-(all-trans-octaprenyl)phenol + S-adenosyl-L-homocysteine ⇌ S-adenosyl-L-methionine + 3-(all-trans-octaprenyl)benzene-1,2-diol | intracellular | 2.1.1.222, 2.1.1.64 | Shewmr7_2060 or MetaCyc_GHW6_2160_MONOMER | -
MNXR60921_i: R08781 | S-adenosyl-L-homocysteine + Ubiquinone ⇌ S-adenosyl-L-methionine + 2-Polyprenyl-3-methyl-5-hydroxy-6-methoxy-1,4-benzoquinone | intracellular | 2.1.1.114, 2.1.1.64 | Shewmr7_2060 | -
MNXR60918_i: R08775 | H2O + NADP(+) + 2-Polyprenyl-3-methyl-5-hydroxy-6-methoxy-1,4-benzoquinone ⇌ H(+) + dioxygen + NADPH + 2-Polyprenyl-3-methyl-6-methoxy-1,4-benzoquinone | intracellular | 1.14.13.- | Shewmr7_1071 | -
MNXR60917_i: R08774 | S-adenosyl-L-homocysteine + 2-Polyprenyl-3-methyl-6-methoxy-1,4-benzoquinone ⇌ S-adenosyl-L-methionine + 2-Polyprenyl-6-methoxy-1,4-benzoquinone | intracellular | 2.1.1.201 | Shewmr7_0405 | -
MNXR59897_i: R05614 | H(+) + S-adenosyl-L-homocysteine + Ubiquinone-8 ⇌ S-adenosyl-L-methionine + 5-hydroxy-6-methoxy-3-methyl-2-octaprenyl-1,4-benzoquinone | intracellular | 2.1.1.64 | Shewmr7_2060 | -
MNXR60025_i: 2-Octaprenyl-3-methyl-6-methoxy-1,4-benzoquinone ,NADPH2:oxygen oxidoreductase | H2O + NADP(+) + 5-hydroxy-6-methoxy-3-methyl-2-octaprenyl-1,4-benzoquinone ⇌ H(+) + dioxygen + NADPH + 2-Octaprenyl-3-methyl-6-methoxy-1,4-benzoquinone | intracellular | 1.14.13.- | Shewmr7_1071 | -
MNXR56039_i: methyltransferase | H(+) + S-adenosyl-L-homocysteine + 2-Octaprenyl-3-methyl-6-methoxy-1,4-benzoquinone ⇌ S-adenosyl-L-methionine + 6-methoxy-2-octaprenyl-1,4-benzoquinone | intracellular | 2.1.1.163, 2.1.1.201 | Shewmr7_0405 | -
MNXR36135_i: R04989 | 2-methoxy-6-(all-trans-octaprenyl)phenol + dioxygen + NADPH ⇌ 6-methoxy-2-octaprenyl-1,4-benzoquinone + H2O + NADP(+) | intracellular | 1.14.13.- | Shewmr7_0620 | -
MNXR60302_i: R06859 | H(+) + Phylloquinone + S-adenosyl-L-homocysteine ⇌ S-adenosyl-L-methionine + demethylphylloquinone | intracellular | 2.1.1.163 | Shewmr7_0405 | -
MNXR60301_i: R06858 | 1,4-dihydroxy-2-naphthoate + Phytyl diphosphate ⇌ diphosphate(3-) + CO(2) + demethylphylloquinone | intracellular | 2.5.1.- | Shewmr7_1692 | -
MNXR59899_i: all-trans-polyprenyl diphosphate:1,4-dihydroxy-2-naphthoate polyprenyltransferase | 1,4-dihydroxy-2-naphthoate + all-trans-Octaprenyl diphosphate ⇌ diphosphate(3-) + CO(2) + 2-Demethylmenaquinone | intracellular | 2.5.1.74 | Shewmr7_1692 | -
MNXR59755_i: S-adenosyl-L-methione:demethylmenaquinone methyltransferase | H(+) + S-adenosyl-L-homocysteine + Menaquinone ⇌ S-adenosyl-L-methionine + 2-Demethylmenaquinone | intracellular | 2.1.1.163 | Shewmr7_0405 | -
MNXR59756_i: Polyisopentenylpyrolinate:4-hydroxybenzoate nonaprenyltransferase | H(+) + diphosphate(3-) + 4-Hydroxy-3-polyprenylbenzoate ⇌ 4-hydroxybenzoate + all-trans-Polyprenyl diphosphate | intracellular | 2.5.1.-, 2.5.1.39 | Shewmr7_3557 | -
MNXR1161_i: chorismate pyruvate-lyase (4-hydroxybenzoate-forming) | 4-hydroxybenzoate + pyruvate ⇌ chorismate(2-) | intracellular | 4.1.3.40 | Shewmr7_0120 or MetaCyc_GHW6_125_MONOMER | -
MNXR3070_i: chorismate hydroxymutase | chorismate(2-) ⇌ isochorismate(2-) | intracellular | 5.4.4.2, 5.4.99.6 | Shewmr7_3961 or MetaCyc_GHW6_4101_MONOMER | -
MNXR55621_i: all-trans-octaprenyl-diphosphate:4-hydroxybenzoate 3-octaprenyltransferase | 4-hydroxybenzoate + all-trans-Octaprenyl diphosphate ⇌ diphosphate(3-) + 4-hydroxy-3-octaprenylbenzoate | intracellular | 2.5.1.-, 2.5.1.39 | Shewmr7_3557 or MetaCyc_GHW6_3689_MONOMER | -
MNXR232_i: 4-Hydroxybenzoyl-CoA hydrolase | H2O + 4-hydroxybenzoyl-CoA(4-) ⇌ H(+) + CoA + 4-hydroxybenzoate | intracellular | 3.1.2.23 | MetaCyc_GHW6_2556_MONOMER | -
MNXR9109_i: 1,4-dihydroxy-2-naphthoyl-CoA hydrolase | H2O + 1,4-dihydroxy-2-naphthoyl-CoA(4-) ⇌ H(+) + CoA + 1,4-dihydroxy-2-naphthoate | intracellular | 3.1.2.28 | - | -

Genes: Shewmr7_3841, MetaCyc_GHW6_3980_MONOMER, Shewmr7_4010, MetaCyc_GHW6_4153_MONOMER, Shewmr7_3843, MetaCyc_GHW6_3983_MONOMER, Shewmr7_3842, MetaCyc_GHW6_3982_MONOMER, Shewmr7_3840, Shewmr7_2060, MetaCyc_GHW6_2160_MONOMER, Shewmr7_0403, MetaCyc_GHW6_431_MONOMER, Shewmr7_0821, Shewmr7_3525, MetaCyc_GHW6_3657_MONOMER, Shewmr7_0120, MetaCyc_GHW6_125_MONOMER, Shewmr7_3961, MetaCyc_GHW6_4101_MONOMER, Shewmr7_2364, MetaCyc_GHW6_2468_MONOMER, Shewmr7_3557, MetaCyc_GHW6_3689_MONOMER, Shewmr7_0405, Shewmr7_1692, Shewmr7_0620, Shewmr7_1071, Shewmr7_2057, Shewmr7_2179, Shewmr7_1955, MetaCyc_GHW6_2556_MONOMER